One subsystem of EMBL GEMs Catabacter hongkongensis HKU16, a genome-scale metabolic model of Catabacter hongkongensis HKU16: 3 reactions and 5 genes.
The model file names no subsystems; reactions are grouped by the subsystem or pathway that their identifiers have in BiGG, VMH, KEGG or MetaCyc, so a group may be only a fragment of its pathway.

- D-Glyceraldehyde + H+ + NADPH => Glycerol + NADP+ in the cytosol. Alcohol dehydrogenase  glycerol  NADP (EC 1.1.1.72), encoded by WP_046443010.1 or WP_046443730.1.
- ATP + Dihydroxyacetone => ADP + Dihydroxyacetone phosphate + H+ in the cytosol. Dihydroxyacetone kinase (EC 2.7.1.29), encoded by WP_046442902.1.
- D-Glyceraldehyde + H2O + NAD+ => (R)-Glycerate + 2 H+ + NADH in the cytosol. D-Glyceraldehyde dehydrogenase (EC 1.2.1.3), encoded by WP_046443782.1 or WP_046444948.1.

Genes: WP_046443010.1, WP_046443730.1, WP_046442902.1, WP_046443782.1, WP_046444948.1

Subsystem: Glycerolipid metabolism